One subsystem of Path2Models BMID000000141453, a genome-scale metabolic model of Mycobacterium leprae (strain Br4923): 11 reactions and 10 genes.
The model assigns no subsystems; reactions are grouped by the KEGG pathway of their KEGG reaction, so a group may be only a fragment of its pathway. Arrows are two-way because the pipeline did not curate directions.

1. Biotinyl-5'-AMP:apo-[carboxylase] ligase (AMP-forming), EC 6.3.4.10, 6.3.4.11, 6.3.4.15, 6.3.4.9
   H(+) + AMP + Holo-[carboxylase] ⇌ biotinyl-5'-AMP + Apo-[carboxylase]  (intracellular)
   Genes: MLBr_00732

2. biotin:CoA ligase (AMP-forming), EC 6.2.1.11, 6.3.4.10, 6.3.4.11, 6.3.4.15, 6.3.4.9
   H(+) + ATP + biotin ⇌ diphosphate(3-) + biotinyl-5'-AMP  (intracellular)
   Genes: MLBr_00732

3. 6-Carboxyhyxanoate:CoA ligase (AMP-forming), EC 6.2.1.14
   diphosphate(3-) + AMP + pimeloyl-CoA(5-) ⇌ CoA + pimelate(2-) + ATP  (intracellular)
   Genes: MetaCyc_GJP6_1239_MONOMER

4. dethiobiotin:sulfur sulfurtransferase, EC 2.8.1.6
   2 H(+) + dethiobiotin(1-) + 2 S-adenosyl-L-methionine + 2 e(-) + a sulfur acceptor ⇌ biotin + 2 5'-deoxyadenosine + 2 L-methionine zwitterion  (intracellular)
   Genes: MLBr_01220

5. 7,8-Diaminononanoate:carbon-dioxide cyclo-ligase, EC 6.3.3.3
   3 H(+) + dethiobiotin(1-) + ADP + phosphate ⇌ 7,8-diaminononanoate cation + CO(2) + ATP  (intracellular)
   Genes: MLBr_01218 or MetaCyc_GJP6_1240_MONOMER

6. 6-Carboxyhexanoyl-CoA:L-alanine C-carboxyhexanoyltransferase (decarboxylating), EC 2.3.1.47
   H(+) + L-alanine zwitterion + pimeloyl-CoA(5-) ⇌ 8-amino-7-oxononanoic acid zwitterion + CoA + CO(2)  (intracellular)
   Genes: MLBr_01217 or MetaCyc_GJP6_1239_MONOMER

7. S-Adenosyl-L-methionine:8-amino-7-oxononanoate aminotransferase, EC 2.6.1.62
   8-amino-7-oxononanoic acid zwitterion + S-adenosyl-L-methionine ⇌ 7,8-diaminononanoate cation + S-adenosyl-4-methylthio-2-oxobutanoate  (intracellular)
   Genes: MLBr_01216 or MetaCyc_GJP6_1238_MONOMER

8. RXN-11484.c, EC 2.3.1.47
   8-amino-7-oxononanoic acid zwitterion + CO(2) + holo-[acyl-carrier protein] ⇌ Pimelyl-[acyl-carrier protein] + L-alanine zwitterion  (intracellular)
   Genes: MLBr_01217

9. R04869, EC 3.4.-.-
   2 H2O + Holo-[carboxylase] ⇌ Biocytin + 2 a peptide  (intracellular)
   Genes: MLBr_00521

10. 3-hydroxyglutaryl-[acp]-methyl-ester:NADP+ oxidoreductase, EC 1.1.1.100
   H(+) + NADPH + 3-Ketoglutaryl-[acp] methyl ester ⇌ NADP(+) + 3-Hydroxyglutaryl-[acp] methyl ester  (intracellular)
   Genes: MLBr_02565

11. 3-hydroxypimeloyl-[acp]-methyl-ester:NADP+ oxidoreductase, EC 1.1.1.100
   H(+) + NADPH + 3-Ketopimeloyl-[acp] methyl ester ⇌ NADP(+) + 3-Hydroxypimeloyl-[acp] methyl ester  (intracellular)
   Genes: MLBr_02565

Subsystem: Biotin metabolism